One subsystem of filtered-Reactions.tbl (DriesClose/Validation-PaRMMoSaHN), a genome-scale metabolic model of an organism or community that the file does not name: 4 reactions and 4 genes.

- H2O + UDP-N-acetylglucosamine => UDP + N-Acetyl-D-mannosamine in the cytosol. UDP-N-acetyl-D-glucosamine 2-epimerase (EC 5.1.3.14), encoded by KDHFCO_06320 or KDHFCO_06325 or KDHFCO_06330.
- UDP-N-acetylglucosamine <=> UDP-N-acetyl-D-mannosamine in the cytosol. UDP-N-acetyl-D-glucosamine 2-epimerase (EC 5.1.3.14), encoded by KDHFCO_06320 or KDHFCO_06325 or KDHFCO_06330.
- H2O + UDP-N-acetyl-D-mannosamine => UDP + N-Acetyl-D-mannosamine in the cytosol. N-acetyl-D-mannosamine N-acetylmannosaminohydrolase (EC 5.1.3.14), encoded by KDHFCO_06320 or KDHFCO_06325 or KDHFCO_06330.
- UDP-N-acetylglucosamine + Undecaprenylphosphate <=> UMP + Undecaprenyl diphospho N-acetyl-glucosamine in the cytosol. UDP-N-acetyl-D-glucosamine:undecaprenyl-phosphate N-acetyl-D-glucosamine phosphotransferase (EC 2.7.8.33), encoded by KDHFCO_10255.

Genes: KDHFCO_06320, KDHFCO_06325, KDHFCO_06330, KDHFCO_10255

Subsystem: Salmonella enterica serotype O:54 O antigen biosynthesis